Propanoate metabolism - Leifsonia xyli subsp. cynodontis DSM 46306
KEGG pathway lxy00640
Organism: Leifsonia xyli subsp. cynodontis DSM 46306 (Prokaryotes > Bacteria > Actinomycetota > Leifsonia)
Genes are placed on KEGG's reference pathway by orthology. The organism may not use every step.
Class: Metabolism > Carbohydrate metabolism

Reactions:
  Propanoyl-CoA <=> Propenoyl-CoA. Propanoyl-CoA + Oxygen <=> Propenoyl-CoA + Hydrogen peroxide (R12356, EC 1.3.3.6). Catalysed by acyl-CoA oxidase: O159_24880.
  Propanoyl-CoA => (S)-Methylmalonyl-CoA. ATP + Propanoyl-CoA + HCO3- <=> ADP + Orthophosphate + (S)-Methylmalonyl-CoA (R01859, EC 6.4.1.3). Catalysed by acetyl-CoA/propionyl-CoA/long-chain acyl-CoA carboxylase, biotin carboxylase, biotin carboxyl carrier protein: O159_04810; propionyl-CoA/long-chain acyl-CoA carboxylase carboxyl transferase subunit: O159_04920.
  2-Methylcitrate => (Z)-But-2-ene-1,2,3-tricarboxylate. 2-Methylcitrate <=> (Z)-But-2-ene-1,2,3-tricarboxylate + H2O (R04424, EC 4.2.1.79). Catalysed by 2-methylcitrate dehydratase: O159_28460.
  (2S,3R)-3-Hydroxybutane-1,2,3-tricarboxylate <=> Succinate. (2S,3R)-3-Hydroxybutane-1,2,3-tricarboxylate <=> Pyruvate + Succinate (R00409, EC 4.1.3.30). Catalysed by methylisocitrate lyase: O159_28470.
  Propanoyl-CoA <=> Propionyladenylate. Propionyladenylate + CoA <=> AMP + Propanoyl-CoA (R00926, EC 6.2.1.1). Catalysed by acetyl-CoA synthetase: O159_23720.
  Propionyladenylate <=> Propanoate. ATP + Propanoate <=> Diphosphate + Propionyladenylate (R01354, EC 6.2.1.1). Catalysed by acetyl-CoA synthetase: O159_23720.
  Propanoyl phosphate <=> Propanoyl-CoA. Propanoyl-CoA + Orthophosphate <=> Propanoyl phosphate + CoA (R00921, EC 2.3.1.8). Catalysed by phosphate acetyltransferase: O159_24010.
  Thiamin diphosphate + 2-Oxobutanoate => 2-(alpha-Hydroxypropyl)thiamine diphosphate. 2-Oxobutanoate + Thiamin diphosphate <=> 2-(alpha-Hydroxypropyl)thiamine diphosphate + CO2 (R10996, EC 1.2.4.4). Catalysed by 2-oxoisovalerate dehydrogenase E1 component subunit alpha: O159_27760; 2-oxoisovalerate dehydrogenase E1 component subunit beta: O159_27750.
  2-(alpha-Hydroxypropyl)thiamine diphosphate + Enzyme N6-(lipoyl)lysine <=> Enzyme N6-(S-propyldihydrolipoyl)lysine + Thiamin diphosphate (R10997, EC 1.2.4.4). Catalysed by 2-oxoisovalerate dehydrogenase E1 component subunit alpha: O159_27760; 2-oxoisovalerate dehydrogenase E1 component subunit beta: O159_27750.
  Enzyme N6-(S-propyldihydrolipoyl)lysine => Enzyme N6-(dihydrolipoyl)lysine + Propanoyl-CoA. Propanoyl-CoA + Enzyme N6-(dihydrolipoyl)lysine <=> CoA + Enzyme N6-(S-propyldihydrolipoyl)lysine (R10998, EC 2.3.1.168). Catalysed by 2-oxoisovalerate dehydrogenase E2 component (dihydrolipoyl transacylase): O159_27740.
  Enzyme N6-(dihydrolipoyl)lysine => Enzyme N6-(lipoyl)lysine. Enzyme N6-(dihydrolipoyl)lysine + NAD+ <=> Enzyme N6-(lipoyl)lysine + NADH + H+ (R07618, EC 1.8.1.4). Catalysed by dihydrolipoyl dehydrogenase: O159_15750.
  Propanoate <=> Propanoyl phosphate. ATP + Propanoate <=> ADP + Propanoyl phosphate (R01353, EC 2.7.2.1). Catalysed by acetate kinase: O159_24000.
  beta-Alanine <=> 3-Oxopropanoate. beta-Alanine + 2-Oxoglutarate <=> 3-Oxopropanoate + L-Glutamate (R00908, EC 2.6.1.19). Catalysed by 4-aminobutyrate aminotransferase / (S)-3-amino-2-methylpropionate transaminase / 5-aminovalerate transaminase: O159_14680, O159_14720.
  Acetyl-CoA => Malonyl-CoA. ATP + Acetyl-CoA + HCO3- <=> ADP + Orthophosphate + Malonyl-CoA (R00742, EC 6.4.1.2). Catalysed by acetyl-CoA/propionyl-CoA/long-chain acyl-CoA carboxylase, biotin carboxylase, biotin carboxyl carrier protein: O159_04810.
  Succinate <=> Succinyl-CoA. ATP + Succinate + CoA <=> ADP + Orthophosphate + Succinyl-CoA (R00405, EC 6.2.1.5). Catalysed by succinyl-CoA synthetase alpha subunit: O159_05590; succinyl-CoA synthetase beta subunit: O159_05580.

Modules complete in this genome:
  Methylcitrate cycle (M00982)
